One subsystem of 1367477.3 (emmamglass/ProbioticsAndWomensHealth), a genome-scale metabolic model of Bacillus infantis NRRL B-14911: 6 reactions and 8 genes.
The model file names no subsystems; reactions are grouped by the subsystem or pathway that their identifiers have in BiGG, VMH, KEGG or MetaCyc, so a group may be only a fragment of its pathway.
The model names genes by KEGG entries, such as btk:BT9727_2073. These are probably homologs, not this organism's own genes.

1. glutarate-semialdehyde:NAD+ oxidoreductase, EC 1.2.1.20
   5-Oxopentanoate + H2O + NAD <-> Glutarate + NADH + 2 H+  (cytosol)
   Genes: btk:BT9727_2073

2. Butanoyl-CoA:acetoacetate CoA-transferase, EC 2.8.3.9
   Butyryl-CoA + Acetoacetate <-> Butyrate + Acetoacetyl-CoA  (cytosol)
   Genes: bif:N288_16215 or bif:N288_16210

3. L-Lysine 2,3-aminomutase, EC 5.4.3.2
   L-Lysine <-> L-beta-Lysine  (cytosol)
   Genes: ipo:Ilyop_2505 or bif:N288_16185

4. L-lysine 6-monooxygenase (NADPH), EC 1.14.13.59
   NADPH + O2 + L-Lysine -> H2O + NADP + N6-Hydroxy-L-lysine  (cytosol)
   Genes: bif:N288_03730

5. Acetyl-CoA:N6-hydroxy-L-lysine 6-acetyltransferase, EC 2.3.1.102
   N6-Hydroxy-L-lysine + Acetyl-CoA -> N6-Acetyl-N6-hydroxylysine + CoA  (cytosol)
   Genes: hpel:HZS54_05520

6. D-Lysine:2-oxocarboxylate aminotransferase, EC 2.6.1.21
   D-Lysine + 2-Oxo acid <-> 2-Oxo-6-aminocaproate + D-Amino acid  (cytosol)
   Genes: bif:N288_20070

Genes: btk:BT9727_2073, hpel:HZS54_05520, bif:N288_16215, bif:N288_16210, ipo:Ilyop_2505, bif:N288_16185, bif:N288_03730, bif:N288_20070

Subsystem: Lysine degradation